One subsystem of Lreu_SD2112 (Lactobacillus_reuteri_MM41A_GEM), a genome-scale metabolic model of Limosilactobacillus reuteri: 87 reactions and 41 genes.
The model file names no subsystems; reactions are grouped by the subsystem or pathway that their identifiers have in BiGG, VMH, KEGG or MetaCyc, so a group may be only a fragment of its pathway.

1. 3-oxoacyl-[acyl-carrier-protein] reductase (n-C12:1), EC 1.1.1.100
   3-oxo-cis-dodec-5-enoyl-[acyl-carrier protein] + H+ + NADPH -> (R)-3-hydroxy-cis-dodec-5-enoyl-[acyl-carrier protein] + NADP+  (cytosol)
   Genes: HMPREF0538_RS00065

2. 3-hydroxyacyl-[acyl-carrier-protein] dehydratase (n-C12:1), EC 4.2.1.61
   (R)-3-hydroxy-cis-dodec-5-enoyl-[acyl-carrier protein] -> H2O + Trans-3-cis-5-dodecenoyl-[acyl-carrier protein]  (cytosol)
   Genes: b0954_missing or HMPREF0538_RS00050

3. Enoyl-[acyl-carrier-protein] reductase (NADH) (n-C12:1), EC 1.3.1.9
   H+ + NADH + Trans-3-cis-5-dodecenoyl-[acyl-carrier protein] -> Cis-dodec-5-enoyl-[acyl-carrier protein] (n-C12:1) + NAD+  (cytosol)
   Genes: HMPREF0538_RS00030

4. Enoyl-[acyl-carrier-protein] reductase (NADPH) (n-C12:1), EC 1.3.1.10
   H+ + NADPH + Trans-3-cis-5-dodecenoyl-[acyl-carrier protein] -> Cis-dodec-5-enoyl-[acyl-carrier protein] (n-C12:1) + NADP+  (cytosol)
   Genes: HMPREF0538_RS00030

5. 3-oxoacyl-[acyl-carrier-protein] reductase (n-C14:1), EC 1.1.1.100
   3-oxo-cis-myristol-7-eoyl-[acyl-carrier protein] + H+ + NADPH -> (R)-3-hydroxy-cis-myristol-7-eoyl-[acyl-carrier protein] + NADP+  (cytosol)
   Genes: HMPREF0538_RS00065

6. 3-hydroxyacyl-[acyl-carrier-protein] dehydratase (n-C14:1), EC 4.2.1.61
   (R)-3-hydroxy-cis-myristol-7-eoyl-[acyl-carrier protein] -> H2O + Trans-3-cis-7-myristoleoyl-[acyl-carrier protein]  (cytosol)
   Genes: b0954_missing or HMPREF0538_RS00050

7. Enoyl-[acyl-carrier-protein] reductase (NADH) (n-C14:1), EC 1.3.1.9
   H+ + NADH + Trans-3-cis-7-myristoleoyl-[acyl-carrier protein] -> NAD+ + Cis-tetradec-7-enoyl-[acyl-carrier protein] (n-C14:1)  (cytosol)
   Genes: HMPREF0538_RS00030

8. fatty-acyl-ACP hydrolase, EC 3.1.2.14
   H2O + Cis-tetradec-7-enoyl-[acyl-carrier protein] (n-C14:1) <-> Acyl carrier protein + H+ + tetradecenoate (n-C14:1)  (cytosol)
   Genes: HMPREF0538_RS07620

9. fatty-acyl-ACP hydrolase, EC 3.1.2.21
   Dodecanoyl-ACP (n-C12:0ACP) + H2O <-> Acyl carrier protein + Dodecanoate + H+  (cytosol)
   Genes: HMPREF0538_RS07620

10. fatty-acyl-ACP hydrolase, EC 3.1.2.14
   H2O + Myristoyl-ACP (n-C14:0ACP) <-> Acyl carrier protein + H+ + tetradecanoate  (cytosol)
   Genes: HMPREF0538_RS07620

11. fatty-acyl-ACP hydrolase, EC 3.1.2.14
   H2O + Palmitoyl-ACP (n-C16:0ACP) <-> Acyl carrier protein + H+ + Hexadecanoate (n-C16:0)  (cytosol)
   Genes: HMPREF0538_RS07620

12. fatty-acyl-ACP hydrolase, EC 3.1.2.14
   H2O + Hexadecanoyl acyl carrier protein <-> Acyl carrier protein + H+ + hexadecenoate (n-C16:1)  (cytosol)
   Genes: HMPREF0538_RS07620

13. Enoyl-[acyl-carrier-protein] reductase (NADPH) (n-C14:1), EC 1.3.1.10
   H+ + NADPH + Trans-3-cis-7-myristoleoyl-[acyl-carrier protein] -> NADP+ + Cis-tetradec-7-enoyl-[acyl-carrier protein] (n-C14:1)  (cytosol)
   Genes: HMPREF0538_RS00030

14. 3-oxoacyl-[acyl-carrier-protein] reductase (n-C16:1), EC 1.1.1.100
   3-oxo-cis-palm-9-eoyl-[acyl-carrier protein] + H+ + NADPH -> (R)-3-hydroxy-cis-palm-9-eoyl-[acyl-carrier protein] + NADP+  (cytosol)
   Genes: HMPREF0538_RS00065

15. 3-hydroxyacyl-[acyl-carrier-protein] dehydratase (n-C16:1), EC 4.2.1.61
   (R)-3-hydroxy-cis-palm-9-eoyl-[acyl-carrier protein] -> H2O + Trans-3-cis-9-palmitoleoyl-[acyl-carrier protein]  (cytosol)
   Genes: b0954_missing or HMPREF0538_RS00050

16. Enoyl-[acyl-carrier-protein] reductase (NADH) (n-C16:1), EC 1.3.1.9
   H+ + NADH + Trans-3-cis-9-palmitoleoyl-[acyl-carrier protein] -> Hexadecanoyl acyl carrier protein + NAD+  (cytosol)
   Genes: HMPREF0538_RS00030

17. 3-oxoacyl-[acyl-carrier-protein] synthase (n-C18:1), EC 2.3.1.179
   H+ + Hexadecanoyl acyl carrier protein + Malonyl acyl carrier protein -> 3-oxo-cis-vacc-11-enoyl-[acyl-carrier protein] + Acyl carrier protein + CO2  (cytosol)
   Genes: HMPREF0538_RS00060

18. 3-oxoacyl-[acyl-carrier-protein] reductase (n-C18:1), EC 1.1.1.100
   3-oxo-cis-vacc-11-enoyl-[acyl-carrier protein] + H+ + NADPH -> (R)-3-hydroxy-cis-vacc-11-enoyl-[acyl-carrier protein] + NADP+  (cytosol)
   Genes: HMPREF0538_RS00065

19. 3-hydroxyacyl-[acyl-carrier-protein] dehydratase (n-C18:1), EC 4.2.1.61
   (R)-3-hydroxy-cis-vacc-11-enoyl-[acyl-carrier protein] -> H2O + Trans-3-cis-11-vacceoyl-[acyl-carrier protein]  (cytosol)
   Genes: b0954_missing or HMPREF0538_RS00050

20. Enoyl-[acyl-carrier-protein] reductase (NADH) (n-C18:1), EC 1.3.1.9
   H+ + NADH + Trans-3-cis-11-vacceoyl-[acyl-carrier protein] -> NAD+ + Cis Octadec 2 enoyl acyl carrier protein  (cytosol)
   Genes: HMPREF0538_RS00030

21. Enoyl-[acyl-carrier-protein] reductase (NADPH) (n-C18:1), EC 1.3.1.10
   H+ + NADPH + Trans-3-cis-11-vacceoyl-[acyl-carrier protein] -> NADP+ + Cis Octadec 2 enoyl acyl carrier protein  (cytosol)
   Genes: HMPREF0538_RS00030

22. Enoyl-[acyl-carrier-protein] reductase (NADPH) (n-C16:1), EC 1.3.1.10
   H+ + NADPH + Trans-3-cis-9-palmitoleoyl-[acyl-carrier protein] -> Hexadecanoyl acyl carrier protein + NADP+  (cytosol)
   Genes: HMPREF0538_RS00030

23. 3-oxoacyl-[acyl-carrier-protein] reductase (n-C4:0), EC 1.1.1.100
   Acetoacetyl acyl carrier protein + H+ + NADPH <-> (3R)-3-Hydroxyacyl-[acyl-carrier protein] + NADP+  (cytosol)
   Genes: HMPREF0538_RS00065

24. 3-hydroxyacyl-[acyl-carrier-protein] dehydratase (n-C4:0), EC 4.2.1.58
   (3R)-3-Hydroxyacyl-[acyl-carrier protein] -> But 2 enoyl acyl carrier protein + H2O  (cytosol)
   Genes: b0954_missing or HMPREF0538_RS00050

25. Enoyl-[acyl-carrier-protein] reductase (NADH) (n-C4:0), EC 2.3.1.-
   But 2 enoyl acyl carrier protein + H+ + NADH -> Butyryl acyl carrier protein + NAD+  (cytosol)
   Genes: HMPREF0538_RS00030

26. 3-oxoacyl-[acyl-carrier-protein] synthase (n-C6:0), EC 2.3.1.86
   Butyryl acyl carrier protein + H+ + Malonyl acyl carrier protein -> 3-Oxohexanoyl-[acyl-carrier protein] + Acyl carrier protein + CO2  (cytosol)
   Genes: HMPREF0538_RS00060 or b2323_missing

27. 3-oxoacyl-[acyl-carrier-protein] reductase (n-C6:0), EC 1.1.1.100, 2.3.1.-, 2.3.1.85, 2.3.1.86
   3-Oxohexanoyl-[acyl-carrier protein] + H+ + NADPH <-> (R)-3-Hydroxyhexanoyl-[acyl-carrier protein] + NADP+  (cytosol)
   Genes: HMPREF0538_RS00065

28. 3-hydroxyacyl-[acyl-carrier-protein] dehydratase (n-C6:0), EC 2.3.1.-, 2.3.1.85, 2.3.1.86, 4.2.1.58, 4.2.1.59
   (R)-3-Hydroxyhexanoyl-[acyl-carrier protein] -> H2O + Trans-Hex-2-enoyl-[acyl-carrier protein]  (cytosol)
   Genes: b0954_missing or HMPREF0538_RS00050

29. Enoyl-[acyl-carrier-protein] reductase (NADH) (n-C6:0), EC 2.3.1.-
   H+ + NADH + Trans-Hex-2-enoyl-[acyl-carrier protein] -> Hexanoyl acyl carrier protein + NAD+  (cytosol)
   Genes: HMPREF0538_RS00030

30. 3-oxoacyl-[acyl-carrier-protein] synthase (n-C8:0), EC 2.3.1.86
   H+ + Hexanoyl acyl carrier protein + Malonyl acyl carrier protein -> 3-Oxooctanoyl-[acyl-carrier protein] + Acyl carrier protein + CO2  (cytosol)
   Genes: b2323_missing or HMPREF0538_RS00060

31. 3-oxoacyl-[acyl-carrier-protein] reductase (n-C8:0), EC 1.1.1.100, 2.3.1.-, 2.3.1.85, 2.3.1.86
   3-Oxooctanoyl-[acyl-carrier protein] + H+ + NADPH <-> (R)-3-Hydroxyoctanoyl-[acyl-carrier protein] + NADP+  (cytosol)
   Genes: HMPREF0538_RS00065

32. 3-hydroxyacyl-[acyl-carrier-protein] dehydratase (n-C8:0), EC 2.3.1.-, 2.3.1.85, 2.3.1.86, 4.2.1.58, 4.2.1.59, 4.2.1.61
   (R)-3-Hydroxyoctanoyl-[acyl-carrier protein] -> H2O + Trans-Oct-2-enoyl-[acyl-carrier protein]  (cytosol)
   Genes: b0954_missing or HMPREF0538_RS00050

33. Enoyl-[acyl-carrier-protein] reductase (NADH) (n-C8:0), EC 2.3.1.-
   H+ + NADH + Trans-Oct-2-enoyl-[acyl-carrier protein] -> NAD+ + Octanoyl acyl carrier protein  (cytosol)
   Genes: HMPREF0538_RS00030

34. 3-oxoacyl-[acyl-carrier-protein] synthase (n-C10:0), EC 2.3.1.86
   H+ + Malonyl acyl carrier protein + Octanoyl acyl carrier protein -> 3-Oxodecanoyl-[acyl-carrier protein] + Acyl carrier protein + CO2  (cytosol)
   Genes: b2323_missing or HMPREF0538_RS00060

35. 3-oxoacyl-[acyl-carrier-protein] reductase (n-C10:0), EC 1.1.1.100, 2.3.1.-, 2.3.1.85, 2.3.1.86
   3-Oxodecanoyl-[acyl-carrier protein] + H+ + NADPH <-> (R)-3-Hydroxydecanoyl-[acyl-carrier protein] + NADP+  (cytosol)
   Genes: HMPREF0538_RS00065

36. 3-hydroxyacyl-[acyl-carrier-protein] dehydratase (n-C10:0), EC 2.3.1.-, 2.3.1.85, 2.3.1.86, 4.2.1.58, 4.2.1.59, 4.2.1.60, 4.2.1.61
   (R)-3-Hydroxydecanoyl-[acyl-carrier protein] -> H2O + Trans-Dec-2-enoyl-[acyl-carrier protein]  (cytosol)
   Genes: b0954_missing or HMPREF0538_RS00050

37. Enoyl-[acyl-carrier-protein] reductase (NADH) (n-C10:0), EC 2.3.1.-
   H+ + NADH + Trans-Dec-2-enoyl-[acyl-carrier protein] -> Decanoyl-ACP (n-C10:0ACP) + NAD+  (cytosol)
   Genes: HMPREF0538_RS00030

38. 3-oxoacyl-[acyl-carrier-protein] synthase (n-C12:0), EC 2.3.1.86
   Decanoyl-ACP (n-C10:0ACP) + H+ + Malonyl acyl carrier protein -> 3-Oxododecanoyl-[acyl-carrier protein] + Acyl carrier protein + CO2  (cytosol)
   Genes: HMPREF0538_RS00060 or b2323_missing

39. 3-oxoacyl-[acyl-carrier-protein] reductase (n-C12:0), EC 1.1.1.100, 2.3.1.-, 2.3.1.85, 2.3.1.86
   3-Oxododecanoyl-[acyl-carrier protein] + H+ + NADPH <-> (R)-3-Hydroxydodecanoyl-[acyl-carrier protein] + NADP+  (cytosol)
   Genes: HMPREF0538_RS00065

40. 3-hydroxyacyl-[acyl-carrier-protein] dehydratase (n-C12:0), EC 2.3.1.-, 2.3.1.85, 2.3.1.86, 4.2.1.58, 4.2.1.59, 4.2.1.60, 4.2.1.61
   (R)-3-Hydroxydodecanoyl-[acyl-carrier protein] -> H2O + Trans-Dodec-2-enoyl-[acyl-carrier protein]  (cytosol)
   Genes: HMPREF0538_RS00050 or b0954_missing

41. Enoyl-[acyl-carrier-protein] reductase (NADH) (n-C12:0), EC 2.3.1.-
   H+ + NADH + Trans-Dodec-2-enoyl-[acyl-carrier protein] -> Dodecanoyl-ACP (n-C12:0ACP) + NAD+  (cytosol)
   Genes: HMPREF0538_RS00030

42. 3-oxoacyl-[acyl-carrier-protein] synthase (n-C14:0), EC 2.3.1.86
   Dodecanoyl-ACP (n-C12:0ACP) + H+ + Malonyl acyl carrier protein -> 3-Oxotetradecanoyl-[acyl-carrier protein] + Acyl carrier protein + CO2  (cytosol)
   Genes: b2323_missing or HMPREF0538_RS00060

43. 3-oxoacyl-[acyl-carrier-protein] reductase (n-C14:0), EC 1.1.1.100, 2.3.1.-, 2.3.1.85, 2.3.1.86
   3-Oxotetradecanoyl-[acyl-carrier protein] + H+ + NADPH <-> (R)-3-Hydroxytetradecanoyl-[acyl-carrier protein] + NADP+  (cytosol)
   Genes: HMPREF0538_RS00065

44. 3-hydroxyacyl-[acyl-carrier-protein] dehydratase (n-C14:0), EC 2.3.1.-, 2.3.1.85, 2.3.1.86, 4.2.1.59, 4.2.1.61
   (R)-3-Hydroxytetradecanoyl-[acyl-carrier protein] -> H2O + Trans-Tetradec-2-enoyl-[acyl-carrier protein]  (cytosol)
   Genes: b0954_missing or HMPREF0538_RS00050

45. Enoyl-[acyl-carrier-protein] reductase (NADH) (n-C14:0), EC 2.3.1.-
   H+ + NADH + Trans-Tetradec-2-enoyl-[acyl-carrier protein] -> Myristoyl-ACP (n-C14:0ACP) + NAD+  (cytosol)
   Genes: HMPREF0538_RS00030

46. 3-oxoacyl-[acyl-carrier-protein] synthase (n-C16:0), EC 2.3.1.86
   H+ + Malonyl acyl carrier protein + Myristoyl-ACP (n-C14:0ACP) -> 3-Oxohexadecanoyl-[acyl-carrier protein] + Acyl carrier protein + CO2  (cytosol)
   Genes: b2323_missing or HMPREF0538_RS00060

47. 3-oxoacyl-[acyl-carrier-protein] reductase (n-C16:0), EC 1.1.1.100, 2.3.1.-, 2.3.1.85, 2.3.1.86
   3-Oxohexadecanoyl-[acyl-carrier protein] + H+ + NADPH <-> R-3-hydroxypalmitoyl-[acyl-carrier protein] + NADP+  (cytosol)
   Genes: HMPREF0538_RS00065

48. 3-hydroxyacyl-[acyl-carrier-protein] dehydratase (n-C16:0), EC 2.3.1.-, 2.3.1.85, 2.3.1.86, 4.2.1.59, 4.2.1.61
   R-3-hydroxypalmitoyl-[acyl-carrier protein] -> H2O + Trans-Hexadec-2-enoyl-[acyl-carrier protein]  (cytosol)
   Genes: b0954_missing or HMPREF0538_RS00050

49. Enoyl-[acyl-carrier-protein] reductase (NADH) (n-C16:0), EC 1.3.1.9
   H+ + NADH + Trans-Hexadec-2-enoyl-[acyl-carrier protein] -> NAD+ + Palmitoyl-ACP (n-C16:0ACP)  (cytosol)
   Genes: HMPREF0538_RS00030

50. 3-oxoacyl-[acyl-carrier-protein] synthase (n-C18:0), EC 2.3.1.41
   H+ + Malonyl acyl carrier protein + Palmitoyl-ACP (n-C16:0ACP) -> 3-Oxooctadecanoyl-[acyl-carrier protein] + Acyl carrier protein + CO2  (cytosol)
   Genes: HMPREF0538_RS00060 or b2323_missing

51. 3-oxoacyl-[acyl-carrier-protein] reductase (n-C18:0), EC 1.1.1.100
   3-Oxooctadecanoyl-[acyl-carrier protein] + H+ + NADPH <-> (R)-3-Hydroxyoctadecanoyl-[acyl-carrier protein] + NADP+  (cytosol)
   Genes: HMPREF0538_RS00065

52. 3-hydroxyacyl-[acyl-carrier-protein] dehydratase (n-C18:0), EC 2.3.1.-, 4.2.1.-, 4.2.1.61
   (R)-3-Hydroxyoctadecanoyl-[acyl-carrier protein] -> H2O + Trans-octadec-2-enoyl-[acyl-carrier protein]  (cytosol)
   Genes: b0954_missing or HMPREF0538_RS00050

53. Enoyl-[acyl-carrier-protein] reductase (NADH) (n-C18:0), EC 1.3.1.9
   H+ + NADH + Trans-octadec-2-enoyl-[acyl-carrier protein] -> NAD+ + Octadecanoyl-ACP (n-C18:0ACP)  (cytosol)
   Genes: HMPREF0538_RS00030

54. Enoyl-[acyl-carrier-protein] reductase (NADPH) (n-C18:0), EC 1.3.1.10
   H+ + NADPH + Trans-octadec-2-enoyl-[acyl-carrier protein] -> NADP+ + Octadecanoyl-ACP (n-C18:0ACP)  (cytosol)
   Genes: HMPREF0538_RS00030

55. Enoyl-[acyl-carrier-protein] reductase (NADPH) (n-C16:0), EC 1.3.1.10
   H+ + NADPH + Trans-Hexadec-2-enoyl-[acyl-carrier protein] -> NADP+ + Palmitoyl-ACP (n-C16:0ACP)  (cytosol)
   Genes: HMPREF0538_RS00030

56. Enoyl-[acyl-carrier-protein] reductase (NADPH) (n-C14:0), EC 2.3.1.86
   H+ + NADPH + Trans-Tetradec-2-enoyl-[acyl-carrier protein] -> Myristoyl-ACP (n-C14:0ACP) + NADP+  (cytosol)
   Genes: HMPREF0538_RS00030

57. Enoyl-[acyl-carrier-protein] reductase (NADPH) (n-C12:0), EC 2.3.1.86
   H+ + NADPH + Trans-Dodec-2-enoyl-[acyl-carrier protein] -> Dodecanoyl-ACP (n-C12:0ACP) + NADP+  (cytosol)
   Genes: HMPREF0538_RS00030

58. Enoyl-[acyl-carrier-protein] reductase (NADPH) (n-C10:0), EC 2.3.1.86
   H+ + NADPH + Trans-Dec-2-enoyl-[acyl-carrier protein] -> Decanoyl-ACP (n-C10:0ACP) + NADP+  (cytosol)
   Genes: HMPREF0538_RS00030

59. Enoyl-[acyl-carrier-protein] reductase (NADPH) (n-C8:0), EC 2.3.1.86
   H+ + NADPH + Trans-Oct-2-enoyl-[acyl-carrier protein] -> NADP+ + Octanoyl acyl carrier protein  (cytosol)
   Genes: HMPREF0538_RS00030

60. Enoyl-[acyl-carrier-protein] reductase (NADPH) (n-C6:0), EC 2.3.1.86
   H+ + NADPH + Trans-Hex-2-enoyl-[acyl-carrier protein] -> Hexanoyl acyl carrier protein + NADP+  (cytosol)
   Genes: HMPREF0538_RS00030

61. Enoyl-[acyl-carrier-protein] reductase (NADPH) (n-C4:0), EC 2.3.1.86
   But 2 enoyl acyl carrier protein + H+ + NADPH -> Butyryl acyl carrier protein + NADP+  (cytosol)
   Genes: HMPREF0538_RS00030

62. D-alanine-D-alanine ligase (reversible), EC 6.3.2.4
   2 D-Alanine + ATP <-> ADP + D-Alanyl-D-alanine + H+ + Phosphate  (cytosol)
   Genes: HMPREF0538_RS08395 or b0092_missing

63. UDP-N-acetylmuramoyl-L-alanyl-D-glutamyl-meso-2,6-diaminopimeloyl-D-alanyl-D-alanine synthetase, EC 6.3.2.10
   D-Alanyl-D-alanine + ATP + UDP-N-acetylmuramoyl-L-alanyl-D-gamma-glutamyl-meso-2,6-diaminopimelate -> ADP + H+ + Phosphate + UDP-N-acetylmuramoyl-L-alanyl-D-glutamyl-meso-2,6-diaminopimeloyl-D-alanyl-D-alanine  (cytosol)
   Genes: HMPREF0538_RS06990

64. Phospho-N-acetylmuramoyl-pentapeptide-transferase (meso-2,6-diaminopimelate), EC 2.7.8.13
   Undecaprenyl phosphate + UDP-N-acetylmuramoyl-L-alanyl-D-glutamyl-meso-2,6-diaminopimeloyl-D-alanyl-D-alanine -> Undecaprenyl-diphospho-N-acetylmuramoyl-L-alanyl-D-glutamyl-meso-2,6-diaminopimeloyl-D-alanyl-D-alanine + UMP  (cytosol)
   Genes: HMPREF0538_RS09160

65. UDP-N-acetylglucosamine-N-acetylmuramyl-(pentapeptide)pyrophosphoryl-undecaprenol N-acetylglucosamine transferase, EC 2.4.1.227
   UDP-N-acetyl-D-glucosamine + Undecaprenyl-diphospho-N-acetylmuramoyl-L-alanyl-D-glutamyl-meso-2,6-diaminopimeloyl-D-alanyl-D-alanine -> H+ + Undecaprenyl-diphospho-N-acetylmuramoyl-(N-acetylglucosamine)-L-ala-D-glu-meso-2,6-diaminopimeloyl-D-ala-D-ala + UDP  (cytosol)
   Genes: HMPREF0538_RS09170

66. Undecaprenyl-phosphate glucose phosphotransferase
   Undecaprenyl phosphate + UDPglucose <-> Undecaprenol-diphosphate-glucose + UMP  (cytosol)
   Genes: HMPREF0538_RS00540

67. Glucosamine-1-phosphate N-acetyltransferase, EC 2.3.1.157, 2.3.1.4
   Acetyl-CoA + D-Glucosamine 1-phosphate -> N-Acetyl-D-glucosamine 1-phosphate + CoA + H+  (cytosol)
   Genes: HMPREF0538_RS06870

68. UDP-N-acetylglucosamine diphosphorylase, EC 2.7.7.23
   N-Acetyl-D-glucosamine 1-phosphate + H+ + UTP -> Diphosphate + UDP-N-acetyl-D-glucosamine  (cytosol)
   Genes: HMPREF0538_RS06870

69. UDP-N-acetylglucosamine 2-epimerase, EC 5.1.3.14
   UDP-N-acetyl-D-glucosamine <-> UDP-N-acetyl-D-mannosamine  (cytosol)
   Genes: HMPREF0538_RS07495 or HMPREF0538_RS02010

70. UDP-N-acetylglucosamine 1-carboxyvinyltransferase, EC 2.5.1.7
   Phosphoenolpyruvate + UDP-N-acetyl-D-glucosamine -> Phosphate + UDP-N-acetyl-3-O-(1-carboxyvinyl)-D-glucosamine  (cytosol)
   Genes: HMPREF0538_RS08350 or HMPREF0538_RS06925

71. UDP-N-acetylenolpyruvoylglucosamine reductase, EC 1.3.1.98
   H+ + NADPH + UDP-N-acetyl-3-O-(1-carboxyvinyl)-D-glucosamine -> NADP+ + UDP-N-acetylmuramate  (cytosol)
   Genes: HMPREF0538_RS08005

72. UDP-N-acetylmuramoyl-L-alanine synthetase, EC 6.3.2.8
   L-Alanine + ATP + UDP-N-acetylmuramate -> ADP + H+ + Phosphate + UDP-N-acetylmuramoyl-L-alanine  (cytosol)
   Genes: HMPREF0538_RS01275

73. UDP-N-acetylmuramoyl-L-alanyl-D-glutamate synthetase, EC 6.3.2.9
   ATP + D-Glutamate + UDP-N-acetylmuramoyl-L-alanine -> ADP + H+ + Phosphate + UDP-N-acetylmuramoyl-L-alanyl-D-glutamate  (cytosol)
   Genes: HMPREF0538_RS09165

74. UDP-N-acetylmuramoyl-L-alanyl-D-glutamyl-meso-2,6-diaminopimelate synthetase, EC 6.3.2.13
   Meso-2,6-Diaminoheptanedioate + ATP + UDP-N-acetylmuramoyl-L-alanyl-D-glutamate -> ADP + H+ + Phosphate + UDP-N-acetylmuramoyl-L-alanyl-D-gamma-glutamyl-meso-2,6-diaminopimelate  (cytosol)
   Genes: HMPREF0538_RS05590 or HMPREF0538_RS08250

75. Glucose 1 phosphate thymidylyltransferase
   DTTP + D-Glucose 1-phosphate + H+ -> DTDPglucose + Diphosphate  (cytosol)
   Genes: HMPREF0538_RS01845 or HMPREF0538_RS01890

76. DTDPglucose 4,6-dehydratase, EC 4.2.1.46
   DTDPglucose -> DTDP-4-dehydro-6-deoxy-D-glucose + H2O  (cytosol)
   Genes: (HMPREF0538_RS00475 or b2041_missing) or HMPREF0538_RS01835

77. DTDP-4-dehydrorhamnose 3,5-epimerase, EC 5.1.3.13
   DTDP-4-dehydro-6-deoxy-D-glucose -> DTDP-4-dehydro-6-deoxy-L-mannose  (cytosol)
   Genes: HMPREF0538_RS01840

78. DTDP 4 dehydrorhamnose reductase, EC 1.1.1.133
   DTDP 6 deoxy L mannose + NADP+ <-> DTDP-4-dehydro-6-deoxy-L-mannose + H+ + NADPH  (cytosol)
   Genes: HMPREF0538_RS01830 or HMPREF0538_RS00470

79. Glucose-1-phosphate thymidylyltransferase, EC 2.7.7.24
   DTTP + D-Glucose 1-phosphate + H+ -> DTDPglucose + Diphosphate  (cytosol)
   Genes: HMPREF0538_RS01845 or b3789_missing

80. UTP-glucose-1-phosphate uridylyltransferase (irreversible), EC 2.7.7.64, 2.7.7.9
   D-Glucose 1-phosphate + H+ + UTP <-> Diphosphate + UDPglucose  (cytosol)
   Genes: HMPREF0538_RS07810

81. Glutamine-fructose-6-phosphate transaminase, EC 2.6.1.16
   D-Fructose 6-phosphate + L-Glutamine -> D-Glucosamine 6-phosphate + L-Glutamate  (cytosol)
   Genes: HMPREF0538_RS08040

82. Phosphoglucosamine mutase, EC 5.4.2.10
   D-Glucosamine 1-phosphate <-> D-Glucosamine 6-phosphate  (cytosol)
   Genes: HMPREF0538_RS08035

83. Glutamate racemase, EC 5.1.1.3
   D-Glutamate <-> L-Glutamate  (cytosol)
   Genes: HMPREF0538_RS08715

84. Myo-inositol 1-phosphatase, EC 3.1.3.25
   H2O + 1D-myo-Inositol 1-phosphate -> Myo-Inositol + Phosphate  (cytosol)
   Genes: HMPREF0538_RS09410 or HMPREF0538_RS01480

85. Undecaprenyl-diphosphatase
   H2O + Undecaprenyl diphosphate -> H+ + Phosphate + Undecaprenyl phosphate  (cytosol)

86. UDPgalactopyranose mutase, EC 5.4.99.9
   UDPgalactose -> UDP-D-galacto-1,4-furanose  (cytosol)
   Genes: HMPREF0538_RS01910 or lp_1219_missing

87. ?-D-xyloside xylohydrolase
   H2O + Isoprimeverose -> D-Glucose + D-Xylose  (cytosol)
   Genes: HMPREF0538_RS00225

Subsystem: Cell Envelope Biosynthesis